One subsystem of AGORA 1.03 Citrobacter sp. 30_2, a genome-scale metabolic model of Citrobacter sp. 30_2: 8 reactions and 14 genes.

1. (5-Glutamyl)-peptide:amino-acid 5-glutamyltransferase
   L-3-Cyanoalanine + L-glutamate(1-) + H+ <-> gamma-Glutamyl-beta-cyanoalanine + H2O  (cytosol)
   Genes: 469595.3.peg.3665

2. (5-Glutamyl)-peptide:amino-acid 5-glutamyltransferase
   L-3-Cyanoalanine + L-glutamate(1-) + 2 H+ -> gamma-Glutamyl-3-aminopropiononitrile + CO2 + H2O  (cytosol)
   Genes: 469595.3.peg.3665

3. Alanyl Aminopeptidase (Cys-Gly), EC 3.4.11.1, 3.4.11.2, 3.4.11.23
   L-cysteinylglycine + H2O -> L-cysteine + Glycine  (cytosol)
   Genes: 469595.3.peg.1484 or 469595.3.peg.1568 or 469595.3.peg.2977 or 469595.3.peg.31 or 469595.3.peg.3201 or 469595.3.peg.3485 or 469595.3.peg.767 or 469595.3.peg.767 or 469595.3.peg.860 or 469595.3.peg.898

4. Gamma-Glutamylcysteine Synthetase, EC 6.3.2.2
   ATP + L-cysteine + L-glutamate(1-) -> ADP + gamma-L-Glutamyl-L-cysteine + H+ + phosphate  (cytosol)
   Genes: 469595.3.peg.2526

5. Glutathione Synthetase, EC 6.3.2.3
   ATP + gamma-L-Glutamyl-L-cysteine + Glycine -> ADP + Reduced glutathione + H+ + phosphate  (cytosol)
   Genes: 469595.3.peg.2762

6. Glutathione Peroxidase
   2 Reduced glutathione + Hydrogen peroxide -> Oxidized glutathione + 2 H2O  (cytosol)
   Genes: 469595.3.peg.1943

7. glutathione disulfide reductase
   2 Reduced glutathione + NADP+ <-> Oxidized glutathione + H+ + NADPH  (cytosol)
   Genes: 469595.3.peg.3735

8. Gamma-glutamyltransferase
   L-cysteinylglycine + L-glutamate(1-) -> Reduced glutathione + H2O  (cytosol)
   Genes: 469595.3.peg.3665

Genes: 469595.3.peg.3665, 469595.3.peg.1484, 469595.3.peg.1568, 469595.3.peg.2977, 469595.3.peg.31, 469595.3.peg.3201, 469595.3.peg.3485, 469595.3.peg.767, 469595.3.peg.860, 469595.3.peg.898, 469595.3.peg.2526, 469595.3.peg.1943, 469595.3.peg.3735, 469595.3.peg.2762

Subsystem: Glutathione metabolism